Path2Models BMID000000140246: Streptomycin biosynthesis
Organism: Rhodopseudomonas palustris (strain BisA53)
8 reactions and 17 genes.
The model assigns no subsystems; reactions are grouped by the KEGG pathway of their KEGG reaction, so a group may be only a fragment of its pathway. Arrows are two-way because the pipeline did not curate directions.

1. ATP:D-glucose 6-phosphotransferase, EC 2.7.1.1, 2.7.1.2
   H(+) + beta-D-glucose 6-phosphate(2-) + ADP <=> ATP + D-glucopyranose  (intracellular)
   Genes: RPE_4618
   KEGG R00299

2. dTDP-4-dehydro-6-deoxy-D-glucose 3,5-epimerase, EC 5.1.3.13
   dTDP-4-dehydro-6-deoxy-L-mannose(2-) <=> dTDP-4-dehydro-6-deoxy-alpha-D-glucose  (intracellular)
   Genes: RPE_4256 or MetaCyc_GHR9_4296_MONOMER
   KEGG R06514

3. dTDPglucose 4,6-hydro-lyase, EC 4.2.1.46
   H2O + dTDP-4-dehydro-6-deoxy-alpha-D-glucose <=> dTDP-alpha-D-glucose  (intracellular)
   Genes: RPE_0275 or RPE_1098 or RPE_1516 or RPE_2674 or RPE_3495 or MetaCyc_GHR9_1533_MONOMER
   KEGG R06513

4. dTTP:alpha-D-glucose-1-phosphate thymidylyltransferase, EC 2.7.7.24, 2.7.7.33
   H(+) + diphosphate(3-) + dTDP-alpha-D-glucose <=> H(+) + dTTP(3-) + alpha-D-glucose 1-phosphate(2-)  (intracellular)
   KEGG R02328

5. alpha-D-Glucose 1-phosphate 1,6-phosphomutase, EC 5.4.2.2, 5.4.2.5
   beta-D-glucose 6-phosphate(2-) <=> alpha-D-glucose 1-phosphate(2-)  (intracellular)
   Genes: RPE_1281 or RPE_3492 or RPE_4278
   KEGG R08639

6. 1D-myo-inositol-3-phosphate lyase (isomerizing), EC 5.5.1.4
   beta-D-glucose 6-phosphate(2-) <=> 1D-myo-inositol 3-phosphate(2-)  (intracellular)
   KEGG R07324

7. 1D-myo-Inositol 3-phosphate phosphohydrolase, EC 3.1.3.25
   H2O + 1D-myo-inositol 3-phosphate(2-) <=> myo-inositol + phosphate  (intracellular)
   Genes: RPE_0706 or RPE_0878 or RPE_4719 or MetaCyc_GHR9_893_MONOMER or MetaCyc_GHR9_4326_MONOMER
   KEGG R01187

8. dTDP-6-deoxy-L-talose:NADP+ 4-oxidoreductase, EC 1.1.1.133, 1.1.1.134
   H(+) + dTDP-4-dehydro-6-deoxy-L-mannose(2-) + NADPH <=> NADP(+) + dTDP-6-deoxy-beta-L-mannose  (intracellular)
   KEGG R02776, R02777

Genes: RPE_4618, RPE_0706, RPE_0878, RPE_4719, MetaCyc_GHR9_893_MONOMER, MetaCyc_GHR9_4326_MONOMER, RPE_4256, MetaCyc_GHR9_4296_MONOMER, RPE_0275, RPE_1098, RPE_1516, RPE_2674, RPE_3495, MetaCyc_GHR9_1533_MONOMER, RPE_1281, RPE_3492, RPE_4278